photorespiration in Treponema bryantii NK4A124
Subsystem of Treponema_bryantii_NK4A124_[TrebryNK4A124_FD] (thh32/MiMiC2), a genome-scale metabolic model of Treponema bryantii NK4A124. It holds 6 reactions and 3 genes.

- O2 + Glycolate -> Glyoxalate + H2O2 in the cytosol. Glycolate:oxygen 2-oxidoreductase (EC 1.1.3.15, 1.1.3.1), encoded by scaffold00001_234198_232774.
- NAD + Glycolate -> Glyoxalate + H+ + NADH in the cytosol. Glycolate:NAD+ oxidoreductase (EC 1.1.1.29), encoded by scaffold00003_58638_59576.
- NAD + Glycerate <-> H+ + NADH + Hydroxypyruvate in the cytosol. D-Glycerate:NAD+ 2-oxidoreductase (EC 1.1.1.29), no gene assigned.
- O2 + (S)-2-Hydroxyacid -> H2O2 + 2-Oxo acid in the cytosol. (S)-2-Hydroxy-acid:oxygen 2-oxidoreductase (EC 1.1.3.15, 1.1.3.1), encoded by scaffold00001_234198_232774.
- H2O + Glycine + 5-10-Methylenetetrahydrofolate <-> L-Serine + Tetrahydrofolate in the cytosol. 5,10-Methylenetetrahydrofolate:glycine hydroxymethyltransferase (EC 2.1.2.1), encoded by scaffold00001_295480_296847.
- L-Serine + H4MPT -> H2O + Glycine + 5,10-Methylenetetrahydromethanopterin in the cytosol. 5,10-methylenetetrahydromethanopterin:glycine hydroxymethyltransferase (EC 2.1.2.1), encoded by scaffold00001_295480_296847.

Genes: scaffold00001_234198_232774, scaffold00003_58638_59576, scaffold00001_295480_296847